Af8774 (TANG-Wentao/SRP_MetabolicModel): Glycolysis / Gluconeogenesis
Organism: an organism or community that the file does not name
16 reactions and 26 genes.
The model file names no subsystems; reactions are grouped by the subsystem or pathway that their identifiers have in BiGG, VMH, KEGG or MetaCyc, so a group may be only a fragment of its pathway.

1. Acetate:CoA ligase (AMP-forming) (rxn00175_c0), EC 6.2.1.1
   Acetate + ATP + CoA <=> Acetyl-CoA + H+ + AMP + PPi  (cytosol)
   Genes: AFULGI_RS03570 and AFULGI_RS05075 and AFULGI_RS01720 and AFULGI_RS05070
   Rhea 23179; KEGG R00235; MetaNetX MNXR95413

2. pyruvate:ferredoxin 2-oxidoreductase (CoA-acetylating) (rxn13974_c0), EC 1.2.7.-, 1.2.7.1
   2 H+ + Acetyl-CoA + CO2 + 2 Reducedferredoxin <=> CoA + 2 Oxidizedferredoxin + Pyruvate  (cytosol)
   Genes: AFULGI_RS09410 and AFULGI_RS11195 and AFULGI_RS09405 and AFULGI_RS11210 and AFULGI_RS11200 and AFULGI_RS09415 and AFULGI_RS09400
   KEGG R01196; MetaNetX MNXR103066

3. pyruvate:thiamin diphosphate acetaldehydetransferase (decarboxylating) (rxn00011_c0), EC 1.2.4.1, 4.1.1.1, 2.2.1.6
   H+ + Pyruvate + TPP => CO2 + 2-Hydroxyethyl-ThPP  (cytosol)
   Genes: AFULGI_RS09505 and AFULGI_RS09805 and AFULGI_RS09510 and AFULGI_RS09265 and AFULGI_RS10995
   KEGG R00014; MetaNetX MNXR102428

4. (S)-Lactate:NAD+ oxidoreductase (rxn00499_c0), EC 1.1.1.27
   L-Lactate + NAD <=> H+ + Pyruvate + NADH  (cytosol)
   Genes: AFULGI_RS04455
   Rhea 23447; KEGG R00703; MetaNetX MNXR101040

5. 2-phospho-D-glycerate hydro-lyase (phosphoenolpyruvate-forming) (rxn00459_c0), EC 4.2.1.11
   2-Phospho-D-glycerate <=> H2O + Phosphoenolpyruvate  (cytosol)
   Genes: AFULGI_RS05880
   Rhea 10167; KEGG R00658; MetaNetX MNXR97932

6. Ethanol:NAD+ oxidoreductase (rxn00543_c0), EC 1.1.1.71, 1.1.1.1
   NAD + Ethanol <=> Acetaldehyde + NADH + H+  (cytosol)
   Genes: AFULGI_RS01580 and AFULGI_RS11015
   Rhea 25293; KEGG R00754; MetaNetX MNXR95725

7. 2-Phospho-D-glycerate 2,3-phosphomutase (rxn01106_c0), EC 5.4.2.1, 5.4.2.12, 5.4.2.11
   2-Phospho-D-glycerate <=> 3-Phosphoglycerate  (cytosol)
   Genes: AFULGI_RS07375 and AFULGI_RS09665
   Rhea 15904; KEGG R01518; MetaNetX MNXR133115, MNXR102547

8. ATP:3-phospho-D-glycerate 1-phosphotransferase (rxn01100_c0), EC 2.7.2.3
   3-Phosphoglycerate + ATP <=> ADP + 1,3-Bisphospho-D-glycerate  (cytosol)
   Genes: AFULGI_RS05950
   Rhea 14804; KEGG R01512; MetaNetX MNXR141087, MNXR102538

9. D-Glyceraldehyde-3-phosphate:NAD+ oxidoreductase(phosphorylating) (rxn00781_c0), EC 1.2.1.12, 1.2.1.59
   Glyceraldehyde3-phosphate + NAD + Phosphate <=> 1,3-Bisphospho-D-glycerate + H+ + NADH  (cytosol)
   Genes: AFULGI_RS09570
   Rhea 10303; KEGG R01061; MetaNetX MNXR100040

10. D-Glyceraldehyde-3-phosphate:NADP+ oxidoreductase(phosphorylating) (rxn00782_c0), EC 1.2.1.59, 1.2.1.13
   NADPH + 1,3-Bisphospho-D-glycerate + H+ => Glyceraldehyde3-phosphate + NADP + Phosphate  (cytosol)
   Genes: AFULGI_RS09570
   Rhea 10298; KEGG R01063; MetaNetX MNXR100041

11. D-glyceraldehyde-3-phosphate aldose-ketose-isomerase (rxn00747_c0), EC 5.3.1.1
   Glyceraldehyde3-phosphate <=> Glycerone-phosphate  (cytosol)
   Genes: AFULGI_RS06770
   Rhea 18588; KEGG R01015; MetaNetX MNXR104918

12. D-glyceraldehyde-3-phosphate:ferredoxin oxidoreductase (rxn07191_c0), EC 1.2.7.6, 1.2.7.5
   Reducedferredoxin + 3 H+ + 3-Phosphoglycerate => H2O + Glyceraldehyde3-phosphate + Oxidizedferredoxin  (cytosol)
   KEGG R07159; MetaNetX MNXR110858, MNXR142248

13. ATP:beta-D-glucose 6-phosphotransferase (rxn01169_c0), EC 2.7.1.1, 2.7.1.2
   beta-D-Glucose + ATP <=> ADP + H+ + beta-D-Glucose 6-phosphate  (cytosol)
   Genes: AFULGI_RS08395
   KEGG R01600; MetaNetX MNXR107081

14. alpha-D-Glucose 6-phosphate ketol-isomerase (rxn01977_c0), EC 5.3.1.9, 5.1.3.15
   D-glucose-6-phosphate <=> beta-D-Glucose 6-phosphate  (cytosol)
   Genes: AFULGI_RS08395
   KEGG R02739; MetaNetX MNXR99909, MNXR99911

15. beta-D-Glucose 6-phosphate ketol-isomerase (rxn02380_c0), EC 5.3.1.9
   beta-D-Glucose 6-phosphate <=> D-fructose-6-phosphate  (cytosol)
   Genes: AFULGI_RS08395
   Rhea 11819; KEGG R03321; MetaNetX MNXR99910, MNXR138461

16. D-glucose-6-phosphate aldose-ketose-isomerase (rxn00558_c0), EC 5.3.1.9
   D-fructose-6-phosphate => D-glucose-6-phosphate  (cytosol)
   Genes: AFULGI_RS08395
   KEGG R00771; MetaNetX MNXR138699

Genes: AFULGI_RS09505, AFULGI_RS09805, AFULGI_RS09510, AFULGI_RS09265, AFULGI_RS10995, AFULGI_RS03570, AFULGI_RS05075, AFULGI_RS01720, AFULGI_RS05070, AFULGI_RS05880, AFULGI_RS04455, AFULGI_RS01580, AFULGI_RS11015, AFULGI_RS08395, AFULGI_RS06770, AFULGI_RS09570, AFULGI_RS05950, AFULGI_RS07375, AFULGI_RS09665, AFULGI_RS09410, AFULGI_RS11195, AFULGI_RS09405, AFULGI_RS11210, AFULGI_RS11200, AFULGI_RS09415, AFULGI_RS09400